One subsystem of AGORA2 Escherichia coli 2846750, a genome-scale metabolic model of Escherichia coli 2846750, version 2.01: 83 reactions and 78 genes.

1. Adenylate Kinase, EC 2.7.4.3
   AMP + ATP ⇌ 2 ADP  (cytosol)
   Genes: 1116126.3.482_17.peg or 1116126.3.5090_17.peg
   Rhea 12976; KEGG R00127; MetaNetX MNXR95450

2. Adentylate Kinase (GTP), EC 2.7.4.10, 2.7.4.4
   AMP + GTP ⇌ ADP + GDP  (cytosol)
   Genes: 1116126.3.482_17.peg or 1116126.3.5090_17.peg
   MetaNetX MNXR95452

3. Adenylate Cyclase, EC 4.6.1.1
   ATP → 3,5-cyclic AMP(1-) + Diphosphate  (cytosol)
   Genes: (EC2846750_RS16715 or EC2846750_RS20880 or WP_000281668.1) or (WP_000281668.1 or EC2846750_RS16715 or EC2846750_RS20880)
   Rhea 15392; KEGG R00089; MetaNetX MNXR95444

4. 3, 5-Cyclic-Nucleotide Phosphodiesterase, EC 3.1.4.17, 3.1.4.53
   3,5-cyclic AMP(1-) + Water → AMP + proton  (cytosol)
   Genes: EC2846750_RS16600
   Rhea 25280; KEGG R00191; MetaNetX MNXR95886

5. ADPribose Diphosphatase, EC 3.6.1.13
   ADPribose + Water → AMP + 2 proton + alpha-D-Ribose 5-phosphate  (cytosol)
   Genes: EC2846750_RS16610
   MetaNetX MNXR95480

6. AMP nucleosidase, EC 3.2.2.4
   AMP + Water → Adenine + alpha-D-Ribose 5-phosphate  (cytosol)
   Genes: EC2846750_RS10275 or WP_071607296.1
   MetaNetX MNXR68363

7. adenine deaminase, EC 3.5.4.2
   Adenine + Water + proton → Hypoxanthine + Ammonium  (cytosol)
   Genes: EC2846750_RS20130 or WP_001065718.1
   Rhea 23691; KEGG R01244; MetaNetX MNXR95443

8. hypoxanthine dehydrogenase, EC 1.17.1.4
   Water + Hypoxanthine + Nicotinamide adenine dinucleotide → proton + Nicotinamide adenine dinucleotide - reduced + Xanthine  (cytosol)
   Genes: EC2846750_RS01585 or EC2846750_RS15225 or EC2846750_RS15230 or EC2846750_RS15235
   Rhea 24673; KEGG R01768; MetaNetX MNXR100747

9. Purine-Nucleoside Phosphorylase (Xanthosine), EC 2.4.2.-, 2.4.2.1
   hydrogenphosphate + xanthosine ⇌ alpha-D-Ribose 1-phosphate + Xanthine  (cytosol)
   Genes: EC2846750_RS24640 or EC2846750_RS12950 or (WP_000084573.1 or WP_000224877.1)
   Rhea 27641; KEGG R02297; MetaNetX MNXR103349

10. Purine-Nucleoside Phosphorylase (Adenosine), EC 2.4.2.1
   Adenosine + hydrogenphosphate ⇌ Adenine + alpha-D-Ribose 1-phosphate  (cytosol)
   Genes: EC2846750_RS24640 or EC2846750_RS12950 or (WP_000224877.1 or WP_000084573.1)
   Rhea 27645; KEGG R01561; MetaNetX MNXR103343

11. Ap4A hydrolase, EC 3.6.1.41
   P(1),P(4)-bis(5-adenosyl) tetraphosphate(4-) + Water → 2 ADP + 2 proton  (cytosol)
   Genes: EC2846750_RS00200
   MetaNetX MNXR734

12. 3, 5-Bisphosphate Nucleotidase, EC 3.1.3.7, 3.1.3.97
   Water + adenosine 3,5-bismonophosphate(4-) → AMP + hydrogenphosphate  (cytosol)
   Genes: EC2846750_RS23365 or WP_001241872.1
   Rhea 10043; KEGG R00188; MetaNetX MNXR96321

13. 3,5-Cyclic-nucleotide 5-nucleotidohydrolase
   3,5-Cyclic nucleotide + Water ⇌ Nucleoside 5-phosphate  (cytosol)
   Genes: EC2846750_RS16600

14. ATPcytidine 5-Phosphotransferase, EC 2.7.1.213, 2.7.1.48
   ATP + Cytidine → ADP + CMP + proton  (cytosol)
   Genes: EC2846750_RS10665 or WP_001295424.1 or (WP_000808392.1 or EC2846750_RS14905)
   Rhea 24677; KEGG R00513; MetaNetX MNXR97041

15. cytidine kinase (GTP), EC 2.7.1.213, 2.7.1.48
   Cytidine + GTP → CMP + GDP + proton  (cytosol)
   Genes: EC2846750_RS10665 or WP_001295424.1 or (WP_000808392.1 or EC2846750_RS14905)
   Rhea 28165; KEGG R00517; MetaNetX MNXR97042

16. Cytidylate Kinase (CMP), EC 2.7.4.14, 2.7.4.25
   ATP + CMP ⇌ ADP + CDP  (cytosol)
   Genes: EC2846750_RS04550 or WP_000125016.1
   Rhea 11603; KEGG R00512; MetaNetX MNXR97047

17. adenylate kinase (CTP)
   AMP + CTP ⇌ ADP + CDP  (cytosol)
   Genes: 1116126.3.482_17.peg or 1116126.3.5090_17.peg

18. Nucleoside-Diphosphate Kinase (ATP:CDP), EC 2.7.4.6
   ATP + CDP ⇌ ADP + CTP  (cytosol)
   Genes: EC2846750_RS13505 or WP_000963837.1
   Rhea 25240; KEGG R00570; MetaNetX MNXR101936

19. dCTP deaminase, EC 3.5.4.13
   CTP + Water + proton → Ammonium + UTP  (cytosol)
   Genes: EC2846750_RS10660 or WP_001234767.1
   MetaNetX MNXR82167

20. CTP Synthase (NH3), EC 6.3.4.2
   ATP + Ammonium + UTP → ADP + CTP + 2 proton + hydrogenphosphate  (cytosol)
   Genes: EC2846750_RS14770 or (EC2846750_RS17330 or WP_000207680.1)
   Rhea 16600; KEGG R00571; MetaNetX MNXR96944

21. ribonucleoside-triphosphate reductase (CTP), EC 1.17.4.2
   CTP + Reduced thioredoxin → dCTP + Water + Oxidized thioredoxin  (cytosol)
   Genes: EC2846750_RS23465
   KEGG R02022; MetaNetX MNXR104076

22. adenylate kinase (dCTP)
   AMP + dCTP ⇌ ADP + dCDP  (cytosol)
   Genes: 1116126.3.482_17.peg or 1116126.3.5090_17.peg

23. Cytidylate Kinase (dCMP), EC 2.7.4.13, 2.7.4.14, 2.7.4.25
   ATP + dCMP ⇌ ADP + dCDP  (cytosol)
   Genes: WP_000125016.1 or EC2846750_RS04550
   Rhea 25097; KEGG R01665; MetaNetX MNXR97053

24. Nucleoside-Diphosphate Kinase (ATP:dCDP), EC 2.7.4.6
   ATP + dCDP ⇌ ADP + dCTP  (cytosol)
   Genes: EC2846750_RS13505 or WP_000963837.1
   Rhea 27681; KEGG R02326; MetaNetX MNXR101939

25. dCTP deaminase, EC 3.5.4.13
   dCTP + Water + proton → dUTP + Ammonium  (cytosol)
   Genes: EC2846750_RS10660 or WP_001234767.1
   Rhea 22683; KEGG R02325; MetaNetX MNXR97201

26. adenylate kinase (dUTP)
   AMP + dUTP ⇌ ADP + dUDP  (cytosol)
   Genes: 1116126.3.482_17.peg or 1116126.3.5090_17.peg

27. Nucleoside-Diphosphate Kinase (ATP:dUDP), EC 2.7.4.6
   ATP + dUDP ⇌ ADP + dUTP  (cytosol)
   Genes: EC2846750_RS13505 or WP_000963837.1
   Rhea 28585; KEGG R02331; MetaNetX MNXR101938

28. ATP:dUMP Phosphotransferase, EC 3.2.1.18
   ATP + dUMP ⇌ ADP + dUDP  (cytosol)
   Genes: WP_001295237.1 or EC2846750_RS19885 or EC2846750_RS22700
   MetaNetX MNXR70065

29. UTPcytidine 5-phosphotransferase, EC 2.7.1.48
   Cytidine + UTP → CMP + proton + UDP  (cytosol)
   Genes: EC2846750_RS10665 or WP_001295424.1 or (EC2846750_RS14905 or WP_000808392.1)
   MetaNetX MNXR73672

30. Nucleoside-Diphosphate Kinase (ATP:UDP), EC 2.7.4.6
   ATP + UDP ⇌ ADP + UTP  (cytosol)
   Genes: 1116126.3.2648_16.peg
   Rhea 25101; KEGG R00156; MetaNetX MNXR101935

31. ribonucleoside-triphosphate reductase (UTP), EC 1.17.4.2
   Reduced thioredoxin + UTP → dUTP + Water + Oxidized thioredoxin  (cytosol)
   Genes: EC2846750_RS23465
   KEGG R02023; MetaNetX MNXR104079

32. Uridine triphosphate:AMP phosphotransferase, EC 2.7.4.10
   AMP + UTP ⇌ ADP + UDP  (cytosol)
   Genes: 1116126.3.482_17.peg or 1116126.3.5090_17.peg
   MetaNetX MNXR73615

33. Ribonucleoside-Diphosphate Reductase (CDP), EC 1.17.4.1
   CDP + Reduced thioredoxin → dCDP + Water + Oxidized thioredoxin  (cytosol)
   Genes: EC2846750_RS11850 or (EC2846750_RS14210 and EC2846750_RS14220 and EC2846750_RS14215) or EC2846750_RS11845
   KEGG R02024; MetaNetX MNXR104064

34. Deoxyguanylate Kinase (dGMP:ATP), EC 2.7.4.12, 2.7.4.13, 2.7.4.8
   ATP + dGMP ⇌ ADP + dGDP  (cytosol)
   Genes: (EC2846750_RS22700 or EC2846750_RS19885 or WP_001295237.1) or (WP_001295237.1 or EC2846750_RS19885 or EC2846750_RS22700)
   Rhea 12700; KEGG R02090; MetaNetX MNXR97320

35. adenylate kinase (dGTP)
   AMP + dGTP ⇌ ADP + dGDP  (cytosol)
   Genes: 1116126.3.482_17.peg or 1116126.3.5090_17.peg

36. Nucleoside-Diphosphate Kinase (ATP:dGDP), EC 2.7.4.6
   ATP + dGDP ⇌ ADP + dGTP  (cytosol)
   Genes: EC2846750_RS13505 or WP_000963837.1
   Rhea 27693; KEGG R01857; MetaNetX MNXR96118

37. Nucleoside triphosphate tripolyhydrolase, EC 3.1.5.1
   dGTP + Water → Deoxyguanosine + triphosphate(5-)  (cytosol)
   Genes: WP_000057067.1
   MetaNetX MNXR69563

38. adenylate kinase (Inorganic triphosphate), EC 2.7.4.3
   AMP + triphosphate(5-) ⇌ ADP + Diphosphate  (cytosol)
   Genes: WP_001220233.1 or EC2846750_RS02420
   MetaNetX MNXR480

39. Deoxyuridine Kinase (ATP:Deoxyuridine), EC 2.7.1.145, 2.7.1.21
   ATP + Deoxyuridine → ADP + dUMP + proton  (cytosol)
   Genes: (WP_000068089.1 or EC2846750_RS06095) or WP_001173676.1
   Rhea 28209; KEGG R02099; MetaNetX MNXR97817

40. Thymidylate Synthase, EC 2.1.1.45
   dUMP + 5,10-Methylenetetrahydrofolate → 7,8-Dihydrofolate + dTMP  (cytosol)
   Genes: 1116126.3.2953_20.peg
   KEGG R02101; MetaNetX MNXR104889

41. DTMP Kinase, EC 2.7.4.12, 2.7.4.13, 2.7.4.9
   ATP + dTMP → ADP + dTDP  (cytosol)
   Genes: WP_001257000.1 or EC2846750_RS05575
   Rhea 13520; KEGG R02094; MetaNetX MNXR97804

42. adenylate kinase (dTTP)
   AMP + dTTP ⇌ ADP + dTDP  (cytosol)
   Genes: 1116126.3.482_17.peg or 1116126.3.5090_17.peg

43. Nucleoside-Diphosphate Kinase (ATP:dTDP), EC 2.7.4.6
   ATP + dTDP ⇌ ADP + dTTP  (cytosol)
   Genes: EC2846750_RS13505 or WP_000963837.1
   Rhea 27685; KEGG R02093; MetaNetX MNXR101937

44. Deoxyuridine Phosphorylase, EC 2.4.2.1, 2.4.2.2, 2.4.2.3, 2.4.2.4
   Deoxyuridine + hydrogenphosphate ⇌ 2-Deoxy-D-ribose 1-phosphate + uracil  (cytosol)
   Genes: EC2846750_RS24640 or (WP_000084573.1 or WP_000224877.1)
   Rhea 22827; KEGG R02484; MetaNetX MNXR97818

45. guanosine-5-triphosphate,3-diphosphate diphosphatase, EC 3.6.1.40
   Guanosine 3-diphosphate 5-triphosphate + Water → proton + hydrogenphosphate + Guanosine 3,5-bis(diphosphate)  (cytosol)
   Genes: WP_001299253.1 or EC2846750_RS20735
   MetaNetX MNXR69191

46. guanosine-3,5-bis(diphosphate) 3-diphosphatase, EC 3.1.7.2
   Water + Guanosine 3,5-bis(diphosphate) → GDP + Diphosphate  (cytosol)
   Genes: EC2846750_RS19895 or EC2846750_RS14790
   MetaNetX MNXR69771

47. Inosine hydrolase, EC 3.2.2.8
   Water + Inosine → Hypoxanthine + D-ribose  (cytosol)
   Genes: EC2846750_RS26580 or EC2846750_RS26565 or WP_004095335.1_A or EC2846750_RS11470 or EC2846750_RS00075 or WP_004095335.1_B
   MetaNetX MNXR69281

48. Nucleoside-Diphosphate Kinase (ATP:GDP), EC 2.7.4.6
   ATP + GDP ⇌ ADP + GTP  (cytosol)
   Genes: EC2846750_RS13505 or WP_000963837.1
   Rhea 27689; KEGG R00330; MetaNetX MNXR96119

49. Nucleoside-Diphosphate Kinase (ATP:DIDP), EC 2.7.4.6
   ATP + dIDP ⇌ ADP + dITP(4-)  (cytosol)
   Genes: WP_000963837.1
   Rhea 30942; KEGG R03530; MetaNetX MNXR101934

50. ATP:nucleoside-phosphate phosphotransferase
   ATP + Nucleoside phosphate ⇌ ADP + Nucleoside diphosphate  (cytosol)
   Genes: EC2846750_RS22700 or EC2846750_RS19885 or WP_001295237.1

51. 5-Nucleotidase (dAMP), EC 3.1.3.5, 3.1.3.89
   dAMP(2-) + Water → 2-deoxyadenosine + hydrogenphosphate  (cytosol)
   Genes: EC2846750_RS02450
   Rhea 29374; KEGG R02088; MetaNetX MNXR102036

52. Deoxyadenosine Deaminase, EC 3.5.4.4
   2-deoxyadenosine + Water + proton → Deoxyinosine + Ammonium  (cytosol)
   Genes: WP_000567490.1 or EC2846750_RS08360
   Rhea 28193; KEGG R02556; MetaNetX MNXR97076

53. 5-Nucleotidase (AMP), EC 3.1.3.5
   AMP + Water → Adenosine + hydrogenphosphate  (cytosol)
   Genes: EC2846750_RS02450
   Rhea 29378; KEGG R00183; MetaNetX MNXR102037

54. Adenosine Kinase, EC 2.7.1.20, 2.7.1.74
   Adenosine + ATP → ADP + AMP + proton  (cytosol)
   Genes: EC2846750_RS00475 or WP_001269520.1
   Rhea 20827; KEGG R00185; MetaNetX MNXR95456

55. 5-Nucleotidase (dGMP), EC 3.1.3.5, 3.1.3.89
   dGMP + Water → Deoxyguanosine + hydrogenphosphate  (cytosol)
   Genes: EC2846750_RS02450
   Rhea 29382; KEGG R01968; MetaNetX MNXR102038

56. 3, 5-Cyclic-Nucleotide Phosphodiesterase, EC 3.1.4.17, 3.1.4.35
   3,5-cyclic GMP(1-) + Water → GMP + proton  (cytosol)
   Genes: EC2846750_RS16600
   Rhea 16960; KEGG R01234; MetaNetX MNXR100078

57. Guanylate Kinase (GMP:ATP), EC 2.7.4.8
   ATP + GMP ⇌ ADP + GDP  (cytosol)
   Genes: (EC2846750_RS22700 or EC2846750_RS19885 or WP_001295237.1) or (EC2846750_RS22700 or EC2846750_RS19885 or WP_001295237.1)
   Rhea 20783; KEGG R00332; MetaNetX MNXR100144

58. guanylate kinase (GMPdATP), EC 2.7.4.8
   dATP + GMP ⇌ dADP + GDP  (cytosol)
   Genes: EC2846750_RS22700 or EC2846750_RS19885 or WP_001295237.1
   MetaNetX MNXR69139

59. adenylate kinase (dATP)
   AMP + dATP ⇌ ADP + dADP  (cytosol)
   Genes: 1116126.3.482_17.peg or 1116126.3.5090_17.peg

60. Nucleoside-Diphosphate Kinase (ATP:dADP), EC 2.7.4.6
   ATP + dADP ⇌ ADP + dATP  (cytosol)
   Genes: EC2846750_RS13505 or WP_000963837.1
   Rhea 27677; KEGG R01137; MetaNetX MNXR101940

61. ATP:AMP Phosphotransferase Ec:2.7.4.11
   ATP + dAMP(2-) ⇌ ADP + dADP  (cytosol)
   Genes: EC2846750_RS02420 or WP_001220233.1
   MetaNetX MNXR68634

62. GMP Reductase, EC 1.7.1.7
   GMP + 2 proton + Nicotinamide adenine dinucleotide phosphate - reduced → IMP + Nicotinamide adenine dinucleotide phosphate + Ammonium  (cytosol)
   Genes: 1116126.3.99.peg
   Rhea 17188; KEGG R01134; MetaNetX MNXR100382

63. Adenylosuccinate Synthase, EC 6.3.4.4
   L-aspartate + GTP + IMP → N6-(1,2-Dicarboxyethyl)-AMP + GDP + 2 proton + hydrogenphosphate  (cytosol)
   Genes: 1116126.3.4589.peg
   Rhea 15756; KEGG R01135; MetaNetX MNXR95495

64. IMP Dehydrogenase, EC 1.1.1.205
   Water + IMP + Nicotinamide adenine dinucleotide → proton + Nicotinamide adenine dinucleotide - reduced + Xanthosine 5-phosphate  (cytosol)
   Genes: 1116126.3.2636_19.peg
   Rhea 11711; KEGG R01130; MetaNetX MNXR100830

65. GMP Synthase, EC 6.3.5.2
   ATP + L-glutamine + Water + Xanthosine 5-phosphate → AMP + L-glutamate + GMP + 2 proton + Diphosphate  (cytosol)
   Genes: 1116126.3.2637_17.peg
   Rhea 11683; KEGG R01231; MetaNetX MNXR100384

66. 5-Nucleotidase (GMP), EC 3.1.3.5
   GMP + Water → Guanosine + hydrogenphosphate  (cytosol)
   Genes: EC2846750_RS02450
   Rhea 27717; KEGG R01227; MetaNetX MNXR100381

67. Guanosine ribohydrolase, EC 3.2.2.1
   Guanosine + Water → Guanine + D-ribose  (cytosol)
   Genes: EC2846750_RS00075 or WP_004095335.1_B or EC2846750_RS11470 or WP_004095335.1_A or EC2846750_RS26565 or EC2846750_RS26580
   MetaNetX MNXR69180

68. guanosine kinase, EC 2.7.1.73
   ATP + Guanosine → ADP + GMP + proton  (cytosol)
   Genes: EC2846750_RS02435
   MetaNetX MNXR2817

69. Guanosine Aminohydrolase, EC 3.5.4.15
   Guanosine + Water + proton ⇌ Ammonium + xanthosine  (cytosol)
   Genes: EC2846750_RS10480
   KEGG R02145; MetaNetX MNXR105466

70. Xanthosine hydrolase, EC 3.2.2.8
   Water + xanthosine → D-ribose + Xanthine  (cytosol)
   Genes: WP_004095335.1_B or EC2846750_RS00075 or EC2846750_RS26580 or EC2846750_RS26565 or WP_004095335.1_A or EC2846750_RS11470
   MetaNetX MNXR70077

71. 5-Nucleotidase (XMP), EC 3.1.3.5
   Water + Xanthosine 5-phosphate → hydrogenphosphate + xanthosine  (cytosol)
   Genes: EC2846750_RS02450
   Rhea 28533; KEGG R02719; MetaNetX MNXR102029

72. Ribonucleoside-Diphosphate Reductase (ADP), EC 1.17.4.1
   ADP + Reduced thioredoxin → dADP + Water + Oxidized thioredoxin  (cytosol)
   Genes: EC2846750_RS11850 or (EC2846750_RS14220 and EC2846750_RS14210 and EC2846750_RS14215) or EC2846750_RS11845
   KEGG R02017; MetaNetX MNXR104060

73. Ribonucleoside-Diphosphate Reductase (GDP), EC 1.17.4.1
   GDP + Reduced thioredoxin → dGDP + Water + Oxidized thioredoxin  (cytosol)
   Genes: EC2846750_RS11850 or (EC2846750_RS14215 and EC2846750_RS14220 and EC2846750_RS14210) or EC2846750_RS11845
   KEGG R02019; MetaNetX MNXR104062

74. Ribonucleoside-Diphosphate Reductase (UDP), EC 1.17.4.1
   Reduced thioredoxin + UDP → dUDP + Water + Oxidized thioredoxin  (cytosol)
   Genes: EC2846750_RS11850 or (EC2846750_RS14210 and EC2846750_RS14220 and EC2846750_RS14215) or EC2846750_RS11845
   KEGG R02018; MetaNetX MNXR104066

75. ribonucleoside-triphosphate reductase (ATP), EC 1.17.4.2
   ATP + Reduced thioredoxin → dATP + Water + Oxidized thioredoxin  (cytosol)
   Genes: EC2846750_RS23465
   KEGG R02014; MetaNetX MNXR104070

76. ribonucleoside-triphosphate reductase (GTP), EC 1.17.4.2
   GTP + Reduced thioredoxin → dGTP + Water + Oxidized thioredoxin  (cytosol)
   Genes: EC2846750_RS23465
   KEGG R02020; MetaNetX MNXR104073

77. Sulfate Adenylyltransferase, EC 2.7.7.4
   ATP + proton + sulfate → 5-adenylyl sulfate(2-) + Diphosphate  (cytosol)
   Genes: 1116126.3.2862_9.peg or 1116126.3.2863_10.peg
   KEGG R00529; MetaNetX MNXR104240

78. Adenylyl-Sulfate Kinase, EC 2.7.1.25
   5-adenylyl sulfate(2-) + ATP → ADP + proton + Phosphoadenosine phosphosulfate  (cytosol)
   Genes: 1116126.3.2861.peg
   Rhea 24155; KEGG R00509; MetaNetX MNXR95159

79. 3, 5-Bisphosphate Nucleotidase (Paps), EC 3.1.3.7
   Water + Phosphoadenosine phosphosulfate → 5-adenylyl sulfate(2-) + hydrogenphosphate  (cytosol)
   Genes: WP_001241872.1
   KEGG R00508; MetaNetX MNXR96322

80. Thymidine Kinase (ATP:Thymidine), EC 2.7.1.145, 2.7.1.21
   ATP + Thymidine → ADP + dTMP + proton  (cytosol)
   Genes: (EC2846750_RS06095 or WP_000068089.1) or WP_001173676.1
   KEGG R01567; MetaNetX MNXR104885

81. UMP Kinase, EC 2.7.4.14, 2.7.4.22, 2.7.4.4
   ATP + UMP ⇌ ADP + UDP  (cytosol)
   Genes: (EC2846750_RS02420 or WP_001220233.1) or (EC2846750_RS19885 or WP_001295237.1 or EC2846750_RS22700)
   KEGG R00158; MetaNetX MNXR105118

82. ITPcytidine 5-phosphotransferase, EC 2.7.4.14
   Cytidine + ITP(3-) → CMP + proton + IDP(3-)  (cytosol)
   Genes: (EC2846750_RS04550 or WP_000125016.1) or (EC2846750_RS14905 or WP_000808392.1)
   MetaNetX MNXR73711

83. Nucleoside-Diphosphate Kinase (ATP:IDP), EC 2.7.4.6
   ATP + IDP(3-) ⇌ ADP + ITP(3-)  (cytosol)
   Genes: EC2846750_RS13505 or WP_000963837.1
   Rhea 30350; KEGG R00722; MetaNetX MNXR101941

Subsystem: Nucleotide interconversion